Pathway: Metabolic pathways - Nocardia sputorum (part 5 of 9)
KEGG pathway nspu01100
Organism: Nocardia sputorum (Prokaryotes > Bacteria > Actinomycetota > Nocardia)
Derived from the reference map by orthology, which does not show that the pathway is active here.

## Shikimate pathway, phosphoenolpyruvate + erythrose-4P => chorismate (module M00022, partly present)
2. 2-Dehydro-3-deoxy-D-arabino-heptonate 7-phosphate <=> 3-Dehydroquinate. 2-Dehydro-3-deoxy-D-arabino-heptonate 7-phosphate <=> 3-Dehydroquinate + Orthophosphate (R03083, EC 4.2.3.4). Catalysed by 3-dehydroquinate synthase: aroB (IFM12276_19460).
3. 3-Dehydroquinate <=> 3-Dehydroshikimate. 3-Dehydroquinate <=> 3-Dehydroshikimate + H2O (R03084, EC 4.2.1.10). Catalysed by 3-dehydroquinate dehydratase II: aroQ (IFM12276_61560).
4. 3-Dehydroshikimate <=> Shikimate. Reaction R02413. No gene is listed for this step.
5. Shikimate <=> Shikimate 3-phosphate. ATP + Shikimate <=> ADP + Shikimate 3-phosphate (R02412, EC 2.7.1.71). Catalysed by shikimate kinase: IFM12276_19470.
6. Shikimate 3-phosphate <=> 5-O-(1-Carboxyvinyl)-3-phosphoshikimate. Phosphoenolpyruvate + Shikimate 3-phosphate <=> Orthophosphate + 5-O-(1-Carboxyvinyl)-3-phosphoshikimate (R03460, EC 2.5.1.19). Catalysed by 3-phosphoshikimate 1-carboxyvinyltransferase: aroA (IFM12276_09650).
7. 5-O-(1-Carboxyvinyl)-3-phosphoshikimate <=> Chorismate. 5-O-(1-Carboxyvinyl)-3-phosphoshikimate <=> Chorismate + Orthophosphate (R01714, EC 4.2.3.5). Catalysed by chorismate synthase: aroC (IFM12276_19480).

## Tryptophan biosynthesis, chorismate => tryptophan (module M00023, partly present)
1. Chorismate <=> Anthranilate. Chorismate + Ammonia <=> Anthranilate + Pyruvate + H2O (R00985, EC 4.1.3.27). Catalysed by anthranilate synthase component I: trpE (IFM12276_43440). Alternatively: Chorismate + L-Glutamine <=> Anthranilate + Pyruvate + L-Glutamate (R00986, EC 4.1.3.27). Catalysed by anthranilate synthase component I: trpE.
2. Anthranilate <=> N-(5-Phospho-D-ribosyl)anthranilate. N-(5-Phospho-D-ribosyl)anthranilate + Diphosphate <=> Anthranilate + 5-Phospho-alpha-D-ribose 1-diphosphate (R01073, EC 2.4.2.18). Catalysed by anthranilate phosphoribosyltransferase: trpD (IFM12276_44850).
3. N-(5-Phospho-D-ribosyl)anthranilate <=> 1-(2-Carboxyphenylamino)-1-deoxy-D-ribulose 5-phosphate (R03509, EC 5.3.1.24). Catalysed by phosphoribosyl isomerase A: priA.
4. 1-(2-Carboxyphenylamino)-1-deoxy-D-ribulose 5-phosphate <=> Indoleglycerol phosphate. 1-(2-Carboxyphenylamino)-1-deoxy-D-ribulose 5-phosphate <=> Indoleglycerol phosphate + CO2 + H2O (R03508, EC 4.1.1.48). Catalysed by indole-3-glycerol phosphate synthase: trpC (IFM12276_43420).
5. Indoleglycerol phosphate <=> L-Tryptophan. L-Serine + Indoleglycerol phosphate <=> L-Tryptophan + D-Glyceraldehyde 3-phosphate + H2O (R02722, EC 4.2.1.20). Catalysed by tryptophan synthase alpha chain: trpA (IFM12276_43400); tryptophan synthase beta chain: trpB_1 (IFM12276_33320), trpB_2 (IFM12276_43410).

## Riboflavin biosynthesis, plants and bacteria, GTP => riboflavin/FMN/FAD (module M00125, partly present)
1. GTP <=> 2,5-Diamino-6-(5-phospho-D-ribosylamino)pyrimidin-4(3H)-one. GTP + 4 H2O <=> Formate + 2,5-Diamino-6-(5-phospho-D-ribosylamino)pyrimidin-4(3H)-one + 2 Orthophosphate (R00425, EC 3.5.4.25). Catalysed by GTP cyclohydrolase II: IFM12276_32460; 3,4-dihydroxy 2-butanone 4-phosphate synthase / GTP cyclohydrolase II: ribBA (IFM12276_20410), ribA (IFM12276_28640).
2. 2,5-Diamino-6-(5-phospho-D-ribosylamino)pyrimidin-4(3H)-one <=> 5-Amino-6-(5'-phosphoribosylamino)uracil. Reaction R03459. No gene is listed for this step.
3. 5-Amino-6-(5'-phosphoribosylamino)uracil <=> 5-Amino-6-(5'-phospho-D-ribitylamino)uracil. Reaction R03458. No gene is listed for this step.
4. 5-Amino-6-(5'-phospho-D-ribitylamino)uracil <=> 5-Amino-6-(1-D-ribitylamino)uracil. Reaction R07280. No gene is listed for this step.
5. New starting compound: D-Ribulose 5-phosphate <=> L-3,4-Dihydroxybutan-2-one 4-phosphate. D-Ribulose 5-phosphate <=> L-3,4-Dihydroxybutan-2-one 4-phosphate + Formate (R07281, EC 4.1.99.12). Catalysed by 3,4-dihydroxy 2-butanone 4-phosphate synthase / GTP cyclohydrolase II: ribBA, ribA.
6. 5-Amino-6-(1-D-ribitylamino)uracil + L-3,4-Dihydroxybutan-2-one 4-phosphate <=> 6,7-Dimethyl-8-(D-ribityl)lumazine. 5-Amino-6-(1-D-ribitylamino)uracil + L-3,4-Dihydroxybutan-2-one 4-phosphate <=> 6,7-Dimethyl-8-(D-ribityl)lumazine + 2 H2O + Orthophosphate (R04457, EC 2.5.1.78). Catalysed by 6,7-dimethyl-8-ribityllumazine synthase: ribH_1 (IFM12276_20420), ribH_2 (IFM12276_45710).
7. 6,7-Dimethyl-8-(D-ribityl)lumazine <=> Riboflavin. 2 6,7-Dimethyl-8-(D-ribityl)lumazine <=> Riboflavin + 5-Amino-6-(1-D-ribitylamino)uracil (R00066, EC 2.5.1.9). Catalysed by riboflavin synthase: IFM12276_20400.
8. Riboflavin <=> FMN. ATP + Riboflavin <=> ADP + FMN (R00549, EC 2.7.1.26). Catalysed by riboflavin kinase / FMN adenylyltransferase: ribF (IFM12276_16470).
9. FMN <=> FAD. ATP + FMN <=> Diphosphate + FAD (R00161, EC 2.7.7.2). Catalysed by riboflavin kinase / FMN adenylyltransferase: ribF.

## De novo pyrimidine biosynthesis, glutamine (+ PRPP) => UMP (module M00051, partly present)
1. L-Glutamine <=> Carbamoyl phosphate. Reaction R00575 (carB, carA), as in step 2 of module M00978.
2. Carbamoyl phosphate <=> N-Carbamoyl-L-aspartate. Carbamoyl phosphate + L-Aspartate <=> Orthophosphate + N-Carbamoyl-L-aspartate (R01397, EC 2.1.3.2). Catalysed by aspartate carbamoyltransferase catalytic subunit: pyrB (IFM12276_19680).
3. N-Carbamoyl-L-aspartate <=> (S)-Dihydroorotate. (S)-Dihydroorotate + H2O <=> N-Carbamoyl-L-aspartate (R01993, EC 3.5.2.3). Catalysed by dihydroorotase: pyrC (IFM12276_19690).
4. (S)-Dihydroorotate <=> Orotate. (S)-Dihydroorotate + Quinone <=> Orotate + Hydroquinone (R01868, EC 1.3.5.2). Catalysed by dihydroorotate dehydrogenase: pyrD (IFM12276_32490).
5. Orotate + 5-Phospho-alpha-D-ribose 1-diphosphate <=> Orotidine 5'-phosphate. Orotidine 5'-phosphate + Diphosphate <=> Orotate + 5-Phospho-alpha-D-ribose 1-diphosphate (R01870, EC 2.4.2.10). Catalysed by orotate phosphoribosyltransferase: pyrE (IFM12276_60310).
6. Orotidine 5'-phosphate <=> UMP. Orotidine 5'-phosphate <=> UMP + CO2 (R00965, EC 4.1.1.23). Catalysed by orotidine-5'-phosphate decarboxylase: pyrF (IFM12276_19730).

## F420 biosynthesis, archaea (module M00378, partly present)
1. 5-Amino-6-(1-D-ribitylamino)uracil <=> 5-Amino-5-(4-hydroxybenzyl)-6-(D-ribitylimino)-5,6-dihydrouracil. 5-Amino-6-(1-D-ribitylamino)uracil + L-Tyrosine + S-Adenosyl-L-methionine <=> 5-Amino-5-(4-hydroxybenzyl)-6-(D-ribitylimino)-5,6-dihydrouracil + Iminoglycine + L-Methionine + 5'-Deoxyadenosine (R12161, EC 2.5.1.147). Catalysed by FO synthase: IFM12276_07970.
2. 5-Amino-5-(4-hydroxybenzyl)-6-(D-ribitylimino)-5,6-dihydrouracil <=> 7,8-Didemethyl-8-hydroxy-5-deazariboflavin. 5-Amino-5-(4-hydroxybenzyl)-6-(D-ribitylimino)-5,6-dihydrouracil + S-Adenosyl-L-methionine <=> 7,8-Didemethyl-8-hydroxy-5-deazariboflavin + Ammonia + L-Methionine + 5'-Deoxyadenosine (R12162, EC 4.3.1.32). Catalysed by FO synthase: IFM12276_07970.
3. New starting compound: (2S)-2-Phospholactate <=> (2S)-Lactyl-2-diphospho-5'-guanosine. (2S)-2-Phospholactate + GTP <=> (2S)-Lactyl-2-diphospho-5'-guanosine + Diphosphate (R09397, EC 2.7.7.68). Catalysed by 2-phospho-L-lactate/phosphoenolpyruvate guanylyltransferase: cofC (IFM12276_14390).
4. (2S)-Lactyl-2-diphospho-5'-guanosine + 7,8-Didemethyl-8-hydroxy-5-deazariboflavin <=> Coenzyme F420-0. 7,8-Didemethyl-8-hydroxy-5-deazariboflavin + (2S)-Lactyl-2-diphospho-5'-guanosine <=> Coenzyme F420-0 + GMP (R09398, EC 2.7.8.28). Catalysed by LPPG:FO 2-phospho-L-lactate transferase: cofD (IFM12276_09350).
5. Coenzyme F420-0 <=> Coenzyme F420-1. Coenzyme F420-0 + GTP + L-Glutamate <=> Coenzyme F420-1 + GDP + Orthophosphate (R09399, EC 6.3.2.31). Catalysed by dehydro coenzyme F420 reductase / coenzyme F420-0:L-glutamate ligase / coenzyme F420-1:gamma-L-glutamate ligase: fbiB (IFM12276_09360).
6. Coenzyme F420-1 <=> Coenzyme F420. Coenzyme F420-1 + GTP + L-Glutamate <=> Coenzyme F420 + GDP + Orthophosphate (R09400, EC 6.3.2.34). Catalysed by dehydro coenzyme F420 reductase / coenzyme F420-0:L-glutamate ligase / coenzyme F420-1:gamma-L-glutamate ligase: fbiB.

## Thiamine biosynthesis, prokaryotes, AIR (+ DXP/glycine) => TMP/TPP (module M00895, partly present)
1. Sulfur-carrier protein <=> Adenylyl-[sulfur-carrier protein]. Reaction R07459. No gene is listed for this step.
2. Adenylyl-[sulfur-carrier protein] <=> Thiocarboxy-[sulfur-carrier protein]. Reaction R07461. No gene is listed for this step.
3. New starting compound: Glycine <=> Iminoglycine. Glycine + Oxygen <=> Iminoglycine + Hydrogen peroxide (R07463, EC 1.4.3.19). Catalysed by glycine oxidase: thiO (IFM12276_59820).
4. 1-Deoxy-D-xylulose 5-phosphate + Iminoglycine + Thiocarboxy-[sulfur-carrier protein] <=> 2-[(2R,5Z)-2-Carboxy-4-methylthiazol-5(2H)-ylidene]ethyl phosphate. 1-Deoxy-D-xylulose 5-phosphate + Iminoglycine + Thiocarboxy-[sulfur-carrier protein] <=> 2-[(2R,5Z)-2-Carboxy-4-methylthiazol-5(2H)-ylidene]ethyl phosphate + Sulfur-carrier protein + 2 H2O (R10247, EC 2.8.1.10). Catalysed by thiazole synthase: thiG (IFM12276_59800).
5. 2-[(2R,5Z)-2-Carboxy-4-methylthiazol-5(2H)-ylidene]ethyl phosphate <=> 2-(2-Carboxy-4-methylthiazol-5-yl)ethyl phosphate. Reaction R09977. No gene is listed for this step.
6. New starting compound: Aminoimidazole ribotide <=> 4-Amino-2-methyl-5-(phosphooxymethyl)pyrimidine. Aminoimidazole ribotide + S-Adenosyl-L-methionine <=> 4-Amino-2-methyl-5-(phosphooxymethyl)pyrimidine + 5'-Deoxyadenosine + L-Methionine + Formate + CO (R03472, EC 4.1.99.17). Catalysed by phosphomethylpyrimidine synthase: thiC (IFM12276_59420).
7. 4-Amino-2-methyl-5-(phosphooxymethyl)pyrimidine <=> 4-Amino-5-hydroxymethyl-2-methylpyrimidine diphosphate. ATP + 4-Amino-2-methyl-5-(phosphooxymethyl)pyrimidine <=> ADP + 4-Amino-5-hydroxymethyl-2-methylpyrimidine diphosphate (R04509, EC 2.7.4.7). Catalysed by hydroxymethylpyrimidine/phosphomethylpyrimidine kinase: thiD (IFM12276_59560).
8. 4-Amino-5-hydroxymethyl-2-methylpyrimidine diphosphate + 2-(2-Carboxy-4-methylthiazol-5-yl)ethyl phosphate <=> Thiamin monophosphate. 4-Amino-5-hydroxymethyl-2-methylpyrimidine diphosphate + 2-(2-Carboxy-4-methylthiazol-5-yl)ethyl phosphate <=> Thiamin monophosphate + Diphosphate + CO2 (R10712, EC 2.5.1.3). Catalysed by thiamine-phosphate pyrophosphorylase: thiE (IFM12276_59830).
9. Thiamin monophosphate <=> Thiamin diphosphate. ATP + Thiamin monophosphate <=> ADP + Thiamin diphosphate (R00617, EC 2.7.4.16). Catalysed by thiamine-monophosphate kinase: IFM12276_14430.

## Trans-cinnamate degradation, trans-cinnamate => acetyl-CoA (module M00545, partly present)
1. trans-Cinnamate <=> cis-3-(3-Carboxyethenyl)-3,5-cyclohexadiene-1,2-diol. trans-Cinnamate + Oxygen + NADH + H+ <=> cis-3-(3-Carboxyethenyl)-3,5-cyclohexadiene-1,2-diol + NAD+ (R06783, EC 1.14.12.19). Catalysed by 3-phenylpropionate/trans-cinnamate dioxygenase ferredoxin reductase component: IFM12276_30680, IFM12276_49560.
2. cis-3-(3-Carboxyethenyl)-3,5-cyclohexadiene-1,2-diol <=> trans-2,3-Dihydroxycinnamate. Reaction R06785. No gene is listed for this step.
3. From the substrate of step 1: trans-Cinnamate <=> trans-3-Hydroxycinnamate. Reaction R06781. No gene is listed for this step.
4. trans-3-Hydroxycinnamate <=> trans-2,3-Dihydroxycinnamate. trans-3-Hydroxycinnamate + Oxygen + NADH + H+ <=> trans-2,3-Dihydroxycinnamate + H2O + NAD+ (R06787, EC 1.14.13.127). Catalysed by 3-(3-hydroxy-phenyl)propionate hydroxylase: mhpA_2 (IFM12276_39810), mhpA_3 (IFM12276_63950).
5. trans-2,3-Dihydroxycinnamate <=> 2-Hydroxy-6-ketononatrienedioate. Reaction R06788. No gene is listed for this step.
6. 2-Hydroxy-6-ketononatrienedioate <=> 2-Hydroxy-2,4-pentadienoate. Reaction R06789. No gene is listed for this step.
7. 2-Hydroxy-2,4-pentadienoate <=> 4-Hydroxy-2-oxopentanoate. 2-Hydroxy-2,4-pentadienoate + H2O <=> 4-Hydroxy-2-oxopentanoate (R02601, EC 4.2.1.80). Catalysed by 2-keto-4-pentenoate hydratase: IFM12276_01580, IFM12276_29210.
8. 4-Hydroxy-2-oxopentanoate <=> Acetaldehyde. Acetaldehyde + Pyruvate <=> 4-Hydroxy-2-oxopentanoate (R00750, EC 4.1.3.39). Catalysed by 4-hydroxy 2-oxovalerate aldolase: IFM12276_01600, IFM12276_29230.
9. Acetaldehyde <=> Acetyl-CoA. Acetaldehyde + CoA + NAD+ <=> Acetyl-CoA + NADH + H+ (R00228, EC 1.2.1.10). Catalysed by acetaldehyde dehydrogenase: IFM12276_01590, IFM12276_29220.

## Purine degradation, xanthine => urea (module M00546, partly present)
1. Xanthine <=> Urate. Reaction R02103 or R02107. No gene is listed for this step.
2. Urate <=> 5-Hydroxyisourate. Urate + Oxygen + H2O <=> 5-Hydroxyisourate + Hydrogen peroxide (R02106, EC 1.7.3.3). Catalysed by urate oxidase: IFM12276_58320.
3. 5-Hydroxyisourate <=> 5-Hydroxy-2-oxo-4-ureido-2,5-dihydro-1H-imidazole-5-carboxylate. 5-Hydroxyisourate + H2O <=> 5-Hydroxy-2-oxo-4-ureido-2,5-dihydro-1H-imidazole-5-carboxylate (R06601, EC 3.5.2.17). Catalysed by 5-hydroxyisourate hydrolase: IFM12276_58330.
4. 5-Hydroxy-2-oxo-4-ureido-2,5-dihydro-1H-imidazole-5-carboxylate <=> (S)-Allantoin. 5-Hydroxy-2-oxo-4-ureido-2,5-dihydro-1H-imidazole-5-carboxylate <=> (S)-Allantoin + CO2 (R06604, EC 4.1.1.97). Catalysed by 2-oxo-4-hydroxy-4-carboxy-5-ureidoimidazoline decarboxylase: IFM12276_00650, IFM12276_58340.
5. (S)-Allantoin <=> Allantoate. (S)-Allantoin + H2O <=> Allantoate (R02425, EC 3.5.2.5). Catalysed by allantoinase: IFM12276_58260.
6. Allantoate <=> Urea. Allantoate + H2O <=> (S)-Ureidoglycolate + Urea (R02422, EC 3.5.3.4). Catalysed by allantoicase: alc (IFM12276_58270).

## Trehalose biosynthesis, D-glucose-1P => trehalose (module M00565, partly present)
1. D-Glucose 1-phosphate <=> ADP-glucose. Reaction R00948 (glgC), as in step 3 of module M00854.
2. ADP-glucose <=> Amylose. Reaction R02421. No gene is listed for this step.
3. Amylose <=> Starch. Reaction R02110 (glgB, IFM12276_13230), as in step 5 of module M00854.
4. Starch <=> Maltodextrin. Starch + n H2O <=> (n+1) Maltodextrin (R11261, EC 3.2.1.68). Catalysed by isoamylase: IFM12276_43940.
5. Maltodextrin <=> 1-alpha-D-[(1->4)-alpha-D-Glucosyl](n-1)-alpha-D-glucopyranoside (R01824, EC 5.4.99.15). Catalysed by (1->4)-alpha-D-glucan 1-alpha-D-glucosylmutase: treY (IFM12276_43950).
6. 1-alpha-D-[(1->4)-alpha-D-Glucosyl](n-1)-alpha-D-glucopyranoside <=> alpha,alpha-Trehalose. 1-alpha-D-[(1->4)-alpha-D-Glucosyl](n-1)-alpha-D-glucopyranoside + H2O <=> alpha,alpha-Trehalose + Maltodextrin (R11256, EC 3.2.1.141). Catalysed by maltooligosyltrehalose trehalohydrolase: treZ (IFM12276_44010).

## Pyrimidine degradation, uracil => beta-alanine, thymine => 3-aminoisobutanoate (module M00046, partly present)
1. Uracil <=> 5,6-Dihydrouracil. Reaction R00978 or R00977. No gene is listed for this step.
2. 5,6-Dihydrouracil <=> 3-Ureidopropionate. 5,6-Dihydrouracil + H2O <=> 3-Ureidopropionate (R02269, EC 3.5.2.2). Catalysed by dihydropyrimidinase: hydA (IFM12276_22690).
3. 3-Ureidopropionate <=> beta-Alanine. 3-Ureidopropionate + H2O <=> beta-Alanine + CO2 + Ammonia (R00905, EC 3.5.1.6). Catalysed by beta-ureidopropionase: IFM12276_22680.
4. New starting compound: Thymine <=> (R)-5,6-Dihydrothymine. Reaction R01415 or R11026. No gene is listed for this step.
5. (R)-5,6-Dihydrothymine <=> (R)-3-Ureidoisobutyrate. (R)-5,6-Dihydrothymine + H2O <=> (R)-3-Ureidoisobutyrate (R03055, EC 3.5.2.2). Catalysed by dihydropyrimidinase: hydA.
6. (R)-3-Ureidoisobutyrate <=> (R)-3-Amino-2-methylpropanoate. (R)-3-Ureidoisobutyrate + H2O <=> (R)-3-Amino-2-methylpropanoate + CO2 + Ammonia (R04666, EC 3.5.1.6). Catalysed by beta-ureidopropionase: IFM12276_22680.

## Tyrosine degradation, tyrosine => homogentisate (module M00044, partly present)
1. L-Tyrosine <=> 3-(4-Hydroxyphenyl)pyruvate. L-Tyrosine + 2-Oxoglutarate <=> 3-(4-Hydroxyphenyl)pyruvate + L-Glutamate (R00734, EC 2.6.1.9). Catalysed by histidinol-phosphate aminotransferase: hisC, IFM12276_46030, IFM12276_61730, pat.
2. 3-(4-Hydroxyphenyl)pyruvate <=> Homogentisate. 3-(4-Hydroxyphenyl)pyruvate + Oxygen <=> Homogentisate + CO2 (R02521, EC 1.13.11.27). Catalysed by 4-hydroxyphenylpyruvate dioxygenase: IFM12276_56340.
3. Homogentisate <=> 4-Maleylacetoacetate. Homogentisate + Oxygen <=> 4-Maleylacetoacetate (R02519, EC 1.13.11.5). Catalysed by homogentisate 1,2-dioxygenase: IFM12276_59390.
4. 4-Maleylacetoacetate <=> 4-Fumarylacetoacetate. Reaction R03181. No gene is listed for this step.
5. 4-Fumarylacetoacetate <=> Acetoacetate + Fumarate. Acetoacetate + Fumarate <=> 4-Fumarylacetoacetate + H2O (R01364, EC 3.7.1.2). Catalysed by fumarylacetoacetase: IFM12276_59400.

## Molybdenum cofactor biosynthesis, GTP => molybdenum cofactor (module M00880, partly present)
1. GTP <=> (8S)-3',8-Cyclo-7,8-dihydroguanosine 5'-triphosphate. GTP + S-Adenosyl-L-methionine + Reduced acceptor <=> (8S)-3',8-Cyclo-7,8-dihydroguanosine 5'-triphosphate + 5'-Deoxyadenosine + L-Methionine + Acceptor (R09394, EC 4.1.99.22). Catalysed by GTP 3',8-cyclase: moaA (IFM12276_12800).
2. (8S)-3',8-Cyclo-7,8-dihydroguanosine 5'-triphosphate <=> Precursor Z. (8S)-3',8-Cyclo-7,8-dihydroguanosine 5'-triphosphate + H2O <=> Precursor Z + Diphosphate (R11372, EC 4.6.1.17). Catalysed by cyclic pyranopterin monophosphate synthase: IFM12276_12780.
3. Precursor Z <=> Molybdopterin. Precursor Z + 2 Thiocarboxy-[sulfur-carrier protein] <=> Molybdopterin + 2 Sulfur-carrier protein (R09395, EC 2.8.1.12). Catalysed by molybdopterin synthase catalytic subunit: IFM12276_12770.
4. Molybdopterin <=> Adenylated molybdopterin. Reaction R09726. No gene is listed for this step.
5. Adenylated molybdopterin <=> Molybdoenzyme molybdenum cofactor. Adenylated molybdopterin + Molybdate <=> Molybdoenzyme molybdenum cofactor + AMP + H2O (R09735, EC 2.10.1.1). Catalysed by molybdopterin molybdotransferase: IFM12276_05780, moeA (IFM12276_12790).

## Adenine ribonucleotide degradation, AMP => Urate (module M00958, partly present)
1. AMP <=> IMP. Reaction R00181. No gene is listed for this step.
2. IMP <=> Inosine. IMP + H2O <=> Inosine + Orthophosphate (R01126, EC 3.1.3.5). Catalysed by 5'-nucleotidase: IFM12276_37340; 5'-nucleotidase: nagD (IFM12276_59920).
3. From the substrate of step 1: AMP <=> Adenosine. AMP + H2O <=> Adenosine + Orthophosphate (R00183, EC 3.1.3.5). Catalysed by 5'-nucleotidase: IFM12276_37340; 5'-nucleotidase: nagD.
4. Adenosine <=> Inosine. Adenosine + H2O <=> Inosine + Ammonia (R01560, EC 3.5.4.4). Catalysed by adenosine deaminase: add (IFM12276_53430); purine-nucleoside/S-methyl-5'-thioadenosine phosphorylase / adenosine deaminase: IFM12276_44390.
5. Inosine <=> Hypoxanthine. Inosine + Orthophosphate <=> Hypoxanthine + alpha-D-Ribose 1-phosphate (R01863, EC 2.4.2.1). Catalysed by purine-nucleoside phosphorylase: IFM12276_53340; purine-nucleoside/S-methyl-5'-thioadenosine phosphorylase / adenosine deaminase: IFM12276_44390.
6. Hypoxanthine <=> Xanthine. Reaction R01768 or R01769. No gene is listed for this step.
7. Xanthine <=> Urate. Reaction R02103 or R02107. No gene is listed for this step.

## Ergothioneine biosynthesis, bacteria, histidine => ergothioneine (module M01062, partly present)
1. L-Glutamate + L-Cysteine <=> gamma-L-Glutamyl-L-cysteine. ATP + L-Glutamate + L-Cysteine <=> ADP + Orthophosphate + gamma-L-Glutamyl-L-cysteine (R00894, EC 6.3.2.2). Catalysed by glutamate---cysteine ligase: gshA (IFM12276_06310); glutamate---cysteine ligase / carboxylate-amine ligase: IFM12276_24070, IFM12276_59300.
2. New starting compound: L-Histidine <=> Hercynine. L-Histidine + 3 S-Adenosyl-L-methionine + H+ <=> Hercynine + 3 S-Adenosyl-L-homocysteine (R01169, EC 2.1.1.44). Catalysed by L-histidine Nalpha-methyltransferase: egtD (IFM12276_06340).
3. gamma-L-Glutamyl-L-cysteine + Hercynine <=> gamma-L-Glutamyl-S-(hercyn-2-yl)-L-cysteine S-oxide. Hercynine + gamma-L-Glutamyl-L-cysteine + Oxygen <=> gamma-L-Glutamyl-S-(hercyn-2-yl)-L-cysteine S-oxide + H2O (R11013, EC 1.14.99.50). Catalysed by gamma-glutamyl hercynylcysteine S-oxide synthase: egtB (IFM12276_06320).
4. gamma-L-Glutamyl-S-(hercyn-2-yl)-L-cysteine S-oxide <=> S-(Hercyn-2-yl)-L-cysteine S-oxide. gamma-L-Glutamyl-S-(hercyn-2-yl)-L-cysteine S-oxide + H2O <=> S-(Hercyn-2-yl)-L-cysteine S-oxide + L-Glutamate (R11021, EC 3.5.1.118). Catalysed by gamma-glutamyl hercynylcysteine S-oxide hydrolase: egtC (IFM12276_06330).
5. S-(Hercyn-2-yl)-L-cysteine S-oxide <=> Ergothioneine. Reaction R11023. No gene is listed for this step.

## Phenylalanine biosynthesis, chorismate => phenylpyruvate => phenylalanine (module M00024, partly present)
1. Chorismate <=> Prephenate (R01715, EC 5.4.99.5). Catalysed by chorismate mutase: IFM12276_05360, IFM12276_64440.
2. Prephenate <=> Phenylpyruvate. Prephenate <=> Phenylpyruvate + H2O + CO2 (R01373, EC 4.2.1.51, 4.2.1.91). Catalysed by cyclohexadienyl dehydratase: pheC (IFM12276_20770); prephenate dehydratase: pheA (IFM12276_64830).
3. Phenylpyruvate <=> L-Phenylalanine. L-Phenylalanine + 2-Oxoglutarate <=> Phenylpyruvate + L-Glutamate (R00694, EC 2.6.1.9). Catalysed by histidinol-phosphate aminotransferase: hisC, IFM12276_46030, IFM12276_61730, pat.

## ADP-LDmanHep biosynthesis, sedoheptulose-7P => ADP-LDmanHep (module M00064, partly present)
1. Sedoheptulose 7-phosphate <=> D-glycero-beta-D-manno-Heptose 7-phosphate (R05645, EC 5.3.1.28). Catalysed by D-sedoheptulose 7-phosphate isomerase: gmhA (IFM12276_25550).
2. D-glycero-beta-D-manno-Heptose 7-phosphate <=> D-glycero-beta-D-manno-Heptose 1,7-bisphosphate. ATP + D-glycero-beta-D-manno-Heptose 7-phosphate <=> ADP + D-glycero-beta-D-manno-Heptose 1,7-bisphosphate (R05646, EC 2.7.1.167). Catalysed by D-beta-D-heptose 7-phosphate kinase / D-beta-D-heptose 1-phosphate adenosyltransferase: IFM12276_25540; D-glycero-beta-D-manno-heptose-7-phosphate kinase: IFM12276_16610.
3. D-glycero-beta-D-manno-Heptose 1,7-bisphosphate <=> D-glycero-beta-D-manno-Heptose 1-phosphate. Reaction R05647. No gene is listed for this step.
4. D-glycero-beta-D-manno-Heptose 1-phosphate <=> ADP-D-glycero-beta-D-manno-heptose. ATP + D-glycero-beta-D-manno-Heptose 1-phosphate <=> Diphosphate + ADP-D-glycero-beta-D-manno-heptose (R05644, EC 2.7.7.70). Catalysed by D-beta-D-heptose 7-phosphate kinase / D-beta-D-heptose 1-phosphate adenosyltransferase: IFM12276_25540.
5. ADP-D-glycero-beta-D-manno-heptose <=> ADP-L-glycero-beta-D-manno-heptose. Reaction R05176. No gene is listed for this step.

## C1-unit interconversion, prokaryotes (module M00140, partly present)
1. Tetrahydrofolate <=> 5,10-Methylenetetrahydrofolate. 5,10-Methylenetetrahydrofolate + Glycine + H2O <=> Tetrahydrofolate + L-Serine (R00945, EC 2.1.2.1). Catalysed by glycine hydroxymethyltransferase: glyA (IFM12276_07050).
2. 5,10-Methylenetetrahydrofolate <=> 5,10-Methenyltetrahydrofolate. 5,10-Methylenetetrahydrofolate + NADP+ <=> 5,10-Methenyltetrahydrofolate + NADPH (R01220, EC 1.5.1.5). Catalysed by methylenetetrahydrofolate dehydrogenase (NADP+) / methenyltetrahydrofolate cyclohydrolase: folD (IFM12276_21860).
3. 5,10-Methenyltetrahydrofolate <=> 10-Formyltetrahydrofolate. 5,10-Methenyltetrahydrofolate + H2O <=> 10-Formyltetrahydrofolate + H+ (R01655, EC 3.5.4.9). Catalysed by methylenetetrahydrofolate dehydrogenase (NADP+) / methenyltetrahydrofolate cyclohydrolase: folD; methenyltetrahydrofolate cyclohydrolase: IFM12276_21920.
4. 10-Formyltetrahydrofolate <=> Tetrahydrofolate. Reaction R00943. No gene is listed for this step.

## Isoleucine biosynthesis, pyruvate => 2-oxobutanoate (module M00535, partly present)
1. Pyruvate <=> (R)-2-Methylmalate. Reaction R07399. No gene is listed for this step.
2. (R)-2-Methylmalate <=> 2-Methylmaleate. (R)-2-Methylmalate <=> 2-Methylmaleate + H2O (R03896, EC 4.2.1.35). Catalysed by 3-isopropylmalate/(R)-2-methylmalate dehydratase large subunit: leuC; 3-isopropylmalate/(R)-2-methylmalate dehydratase small subunit: leuD.
3. 2-Methylmaleate <=> D-erythro-3-Methylmalate. 2-Methylmaleate + H2O <=> D-erythro-3-Methylmalate (R03898, EC 4.2.1.35). Catalysed by 3-isopropylmalate/(R)-2-methylmalate dehydratase large subunit: leuC; 3-isopropylmalate/(R)-2-methylmalate dehydratase small subunit: leuD.
4. D-erythro-3-Methylmalate <=> 2-Oxobutanoate. 2-Oxobutanoate + CO2 + NADH + H+ <=> D-erythro-3-Methylmalate + NAD+ (R00994, EC 1.1.1.85). Catalysed by 3-isopropylmalate dehydrogenase: leuB, IFM12276_43180.

## Guanine ribonucleotide degradation, GMP => Urate (module M00959, partly present)
1. GMP <=> Guanosine. GMP + H2O <=> Guanosine + Orthophosphate (R01227, EC 3.1.3.5). Catalysed by 5'-nucleotidase: IFM12276_37340; 5'-nucleotidase: nagD.
2. Guanosine <=> Guanine. Guanosine + Orthophosphate <=> Guanine + alpha-D-Ribose 1-phosphate (R02147, EC 2.4.2.1). Catalysed by purine-nucleoside phosphorylase: IFM12276_53340; purine-nucleoside/S-methyl-5'-thioadenosine phosphorylase / adenosine deaminase: IFM12276_44390.
3. Guanine <=> Xanthine. Guanine + H2O <=> Xanthine + Ammonia (R01676, EC 3.5.4.3). Catalysed by guanine deaminase: IFM12276_66400.
4. Xanthine <=> Urate. Reaction R02103 or R02107. No gene is listed for this step.

## Thiamine salvage pathway, HMP/HET => TMP (module M00899, partly present)
1. 5-(2-Hydroxyethyl)-4-methylthiazole <=> 4-Methyl-5-(2-phosphooxyethyl)thiazole. Reaction R04448. No gene is listed for this step.
2. New starting compound: 4-Amino-5-hydroxymethyl-2-methylpyrimidine <=> 4-Amino-2-methyl-5-(phosphooxymethyl)pyrimidine. ATP + 4-Amino-5-hydroxymethyl-2-methylpyrimidine <=> ADP + 4-Amino-2-methyl-5-(phosphooxymethyl)pyrimidine (R03471, EC 2.7.1.49). Catalysed by hydroxymethylpyrimidine/phosphomethylpyrimidine kinase: thiD.
3. 4-Amino-2-methyl-5-(phosphooxymethyl)pyrimidine <=> 4-Amino-5-hydroxymethyl-2-methylpyrimidine diphosphate. Reaction R04509 (thiD), as in step 7 of module M00895.
4. 4-Amino-5-hydroxymethyl-2-methylpyrimidine diphosphate + 4-Methyl-5-(2-phosphooxyethyl)thiazole <=> Thiamin monophosphate. 4-Amino-5-hydroxymethyl-2-methylpyrimidine diphosphate + 4-Methyl-5-(2-phosphooxyethyl)thiazole <=> Diphosphate + Thiamin monophosphate (R03223, EC 2.5.1.3). Catalysed by thiamine-phosphate pyrophosphorylase: thiE.

## GABA biosynthesis, eukaryotes, putrescine => GABA (module M00135, partly present)
1. Putrescine <=> N-Acetylputrescine. Reaction R01156. No gene is listed for this step.
2. N-Acetylputrescine <=> N4-Acetylaminobutanal. N-Acetylputrescine + H2O + Oxygen <=> N4-Acetylaminobutanal + Ammonia + Hydrogen peroxide (R04025, EC 1.4.3.4). Catalysed by monoamine oxidase: IFM12276_12180, aofH (IFM12276_33580), IFM12276_50900.
3. N4-Acetylaminobutanal <=> 4-Acetamidobutanoate. N4-Acetylaminobutanal + NAD+ + H2O <=> 4-Acetamidobutanoate + NADH + H+ (R05050, EC 1.2.1.3). Catalysed by aldehyde dehydrogenase (NAD+): IFM12276_35540, IFM12276_61290.
4. 4-Acetamidobutanoate <=> 4-Aminobutanoate. Reaction R01987. No gene is listed for this step.

## Neocarzinostatin naphthoate moiety biosynthesis, malonyl-CoA => 2-hydroxy-5-methyl-1-naphthoate => 2-hydroxy-7-methoxy-5-methyl-1-naphthoyl-CoA (module M00830, partly present)
1. Malonyl-CoA <=> 2-Hydroxy-5-methyl-1-naphthoate. Reaction R11125. No gene is listed for this step.
2. 2-Hydroxy-5-methyl-1-naphthoate <=> 2,7-Dihydroxy-5-methyl-1-naphthoate. 2-Hydroxy-5-methyl-1-naphthoate + 2 Reduced ferredoxin + 2 H+ + Oxygen <=> 2,7-Dihydroxy-5-methyl-1-naphthoate + 2 Oxidized ferredoxin + H2O (R10796, EC 1.14.15.31). Catalysed by 2-hydroxy-5-methyl-1-naphthoate 7-hydroxylase: IFM12276_28850, IFM12276_39310, IFM12276_39340.
3. 2,7-Dihydroxy-5-methyl-1-naphthoate <=> 2-Hydroxy-7-methoxy-5-methyl-1-naphthoate. S-Adenosyl-L-methionine + 2,7-Dihydroxy-5-methyl-1-naphthoate <=> S-Adenosyl-L-homocysteine + 2-Hydroxy-7-methoxy-5-methyl-1-naphthoate (R10963, EC 2.1.1.303). Catalysed by 2,7-dihydroxy-5-methyl-1-naphthoate 7-O-methyltransferase: IFM12276_29470.
4. 2-Hydroxy-7-methoxy-5-methyl-1-naphthoate <=> 2-Hydroxy-7-methoxy-5-methyl-1-naphthoyl-CoA. Reaction R10771. No gene is listed for this step.

## Glycogen degradation, glycogen => glucose-6P (module M00855, partly present)
1. Starch <=> D-Glucose 1-phosphate. Starch + Orthophosphate <=> Amylose + D-Glucose 1-phosphate (R02111, EC 2.4.1.1). Catalysed by glycogen phosphorylase: glgP (IFM12276_51580).
2. D-Glucose 1-phosphate <=> D-Glucose 6-phosphate (R08639, EC 5.4.2.2). Catalysed by phosphoglucomutase: pgm.

## Zeaxanthin biosynthesis, lycopene => beta-carotene => zeaxanthin (module M01045, partly present)
1. Lycopene <=> gamma-Carotene (R05341, EC 5.5.1.19). Catalysed by lycopene beta-cyclase: IFM12276_21090, lcyE (IFM12276_55870).
2. gamma-Carotene <=> beta-Carotene (R03824, EC 5.5.1.19). Catalysed by lycopene beta-cyclase: IFM12276_21090, lcyE.
3. beta-Carotene => beta-Cryptoxanthin. Reaction R07558. No gene is listed for this step.
4. beta-Cryptoxanthin => Zeaxanthin. Reaction R07559. No gene is listed for this step.

## Further reactions
* (25R)-3alpha,7alpha,12alpha-Trihydroxy-5beta-cholestan-26-oyl-CoA <=> (25S)-3alpha,7alpha,12alpha-Trihydroxy-5beta-cholestan-26-oyl-CoA (R08734, EC 5.1.99.4). Catalysed by alpha-methylacyl-CoA racemase: IFM12276_60030.
* (25R)-3alpha,7alpha-Dihydroxy-5beta-cholestanoyl-CoA <=> (25S)-3alpha,7alpha-Dihydroxy-5beta-cholestanoyl-CoA (R08739, EC 5.1.99.4). Catalysed by alpha-methylacyl-CoA racemase: IFM12276_60030.
* Obtusifoliol <=> 4alpha-Methyl-5alpha-ergosta-8,14,24(28)-trien-3beta-ol. Obtusifoliol + 3 [Reduced NADPH---hemoprotein reductase] + 3 Oxygen <=> 4alpha-Methyl-5alpha-ergosta-8,14,24(28)-trien-3beta-ol + Formate + 3 [Oxidized NADPH---hemoprotein reductase] + 4 H2O (R05731, EC 1.14.14.154). Catalysed by sterol 14alpha-demethylase: cyp51 (IFM12276_41700).
* 3-Hydroxypropionyl-CoA <=> Propenoyl-CoA. 3-Hydroxypropionyl-CoA <=> Propenoyl-CoA + H2O (R03045, EC 4.2.1.17). Catalysed by enoyl-CoA hydratase: paaG_4, IFM12276_18220, paaG_5, echA14, IFM12276_52120; 3-hydroxyacyl-CoA dehydrogenase / enoyl-CoA hydratase / 3-hydroxybutyryl-CoA epimerase: IFM12276_66880.
* Propenoyl-CoA <=> Propanoyl-CoA. Propanoyl-CoA + NADP+ <=> Propenoyl-CoA + NADPH + H+ (R00919, EC 1.3.1.-). Catalysed by acrylyl-CoA reductase (NADPH): IFM12276_63080.
* Lanosterol <=> 4,4-Dimethyl-5alpha-cholesta-8,14,24-trien-3beta-ol. Lanosterol + 3 [Reduced NADPH---hemoprotein reductase] + 3 Oxygen <=> 4,4-Dimethyl-5alpha-cholesta-8,14,24-trien-3beta-ol + Formate + 3 [Oxidized NADPH---hemoprotein reductase] + 4 H2O (R05640, EC 1.14.14.154). Catalysed by sterol 14alpha-demethylase: cyp51.
* 2-Hydroxymuconate <=> gamma-Oxalocrotonate (R03966, EC 5.3.2.6). Catalysed by 4-oxalocrotonate tautomerase: IFM12276_17720.
* 2-Hydroxy-5-methyl-cis,cis-muconate <=> 2-Oxo-5-methyl-cis-muconate (R05389, EC 5.3.2.6). Catalysed by 4-oxalocrotonate tautomerase: IFM12276_17720.
* OPC8-CoA <=> trans-2-Enoyl-OPC8-CoA. OPC8-CoA + FAD <=> trans-2-Enoyl-OPC8-CoA + FADH2 (R07888, EC 1.3.3.6). Catalysed by acyl-CoA oxidase: IFM12276_37270.
* 3-Oxo-OPC8-CoA <=> OPC6-CoA. OPC6-CoA + Acetyl-CoA <=> CoA + 3-Oxo-OPC8-CoA (R07891, EC 2.3.1.16). Catalysed by acetyl-CoA acyltransferase: IFM12276_01920, IFM12276_02100, IFM12276_09540, fadA, IFM12276_53800, IFM12276_62120.
* OPC6-CoA <=> trans-2-Enoyl-OPC6-CoA. OPC6-CoA + FAD <=> trans-2-Enoyl-OPC6-CoA + FADH2 (R07892, EC 1.3.3.6). Catalysed by acyl-CoA oxidase: IFM12276_37270.
* 3-Oxo-OPC6-CoA <=> OPC4-CoA. OPC4-CoA + Acetyl-CoA <=> CoA + 3-Oxo-OPC6-CoA (R07895, EC 2.3.1.16). Catalysed by acetyl-CoA acyltransferase: IFM12276_01920, IFM12276_02100, IFM12276_09540, fadA, IFM12276_53800, IFM12276_62120.
* OPC4-CoA <=> trans-2-Enoyl-OPC4-CoA. OPC4-CoA + FAD <=> trans-2-Enoyl-OPC4-CoA + FADH2 (R07896, EC 1.3.3.6). Catalysed by acyl-CoA oxidase: IFM12276_37270.
* 3-Oxo-OPC4-CoA <=> (+)-7-Isojasmonic acid CoA. (+)-7-Isojasmonic acid CoA + Acetyl-CoA <=> CoA + 3-Oxo-OPC4-CoA (R07899, EC 2.3.1.16). Catalysed by acetyl-CoA acyltransferase: IFM12276_01920, IFM12276_02100, IFM12276_09540, fadA, IFM12276_53800, IFM12276_62120.
* (2S)-Ethylmalonyl-CoA <=> (2R)-Ethylmalonyl-CoA (R09979, EC 5.1.99.1). Catalysed by methylmalonyl-CoA/ethylmalonyl-CoA epimerase: mce.
* 2-Oxoglutarate <=> L-Glutamate. L-Glutamate + NADP+ + H2O <=> 2-Oxoglutarate + Ammonia + NADPH + H+ (R00248, EC 1.4.1.13). Catalysed by glutamate synthase (NADPH) large chain: IFM12276_64450; glutamate synthase (NADPH) small chain: gltD (IFM12276_64460).
* S-Adenosylmethioninamine <=> 5'-Methylthioadenosine. S-Adenosylmethioninamine + Putrescine <=> 5'-Methylthioadenosine + Spermidine (R01920, EC 2.5.1.16). Catalysed by spermidine synthase: IFM12276_17730.
* 5'-Methylthioadenosine <=> S-Methyl-5-thio-D-ribose 1-phosphate. 5'-Methylthioadenosine + Orthophosphate <=> Adenine + S-Methyl-5-thio-D-ribose 1-phosphate (R01402, EC 2.4.2.28). Catalysed by 5'-methylthioadenosine phosphorylase: mtnP (IFM12276_54590); purine-nucleoside/S-methyl-5'-thioadenosine phosphorylase / adenosine deaminase: IFM12276_44390.
